# Acarbose and validamycin biosynthesis - Methanosarcina siciliae T4/M
KEGG pathway msw00525
Organism: Methanosarcina siciliae T4/M (Prokaryotes > Archaea > Methanobacteriota > Methanosarcina)
Genes are placed on KEGG's reference pathway by orthology. The organism may not use every step.
Class: Metabolism > Biosynthesis of other secondary metabolites

Reactions:
  D-Glucose 1-phosphate => dTDP-glucose. dTTP + D-Glucose 1-phosphate <=> Diphosphate + dTDP-glucose (R02328, EC 2.7.7.24). Catalysed by glucose-1-phosphate thymidylyltransferase: MSSIT_2895, MSSIT_1196; UDP-N-acetylglucosamine diphosphorylase / glucose-1-phosphate thymidylyltransferase / UDP-N-acetylgalactosamine diphosphorylase / glucosamine-1-phosphate N-acetyltransferase / galactosamine-1-phosphate N-acetyltransferase: MSSIT_1193.
  dTDP-glucose => dTDP-4-oxo-6-deoxy-D-glucose. dTDP-glucose <=> dTDP-4-oxo-6-deoxy-D-glucose + H2O (R06513, EC 4.2.1.46). Catalysed by dTDP-glucose 4,6-dehydratase: MSSIT_2897, MSSIT_3170.
